Transport in an organism or community that the file does not name (part 77 of 103)
Subsystem of pcSecKmarx (edkerk/pcSecYeastSpecies), a genome-scale metabolic model of an organism or community that the file does not name. It holds 21455 reactions and 269 genes.
The model file names no subsystems; reactions are grouped by the subsystem or pathway that their identifiers have in BiGG, VMH, KEGG or MetaCyc, so a group may be only a fragment of its pathway.

reaction | equation | compartment | EC | gene rule | PMID
active diffusion: adenosine [c]=>[e] | ATP [cytoplasm] + H2O [cytoplasm] + adenosine [cytoplasm] → H+ [cytoplasm] + ADP [cytoplasm] + phosphate [cytoplasm] + adenosine [extracellular] | several | - | KLMA_40244 | -
active diffusion: adenosine [e]=>[c] | ATP [cytoplasm] + H2O [cytoplasm] + adenosine [extracellular] → H+ [cytoplasm] + ADP [cytoplasm] + phosphate [cytoplasm] + adenosine [cytoplasm] | several | - | KLMA_40245 | -
active diffusion: adenosine [c]=>[e] | ATP [cytoplasm] + H2O [cytoplasm] + adenosine [cytoplasm] → H+ [cytoplasm] + ADP [cytoplasm] + phosphate [cytoplasm] + adenosine [extracellular] | several | - | KLMA_40245 | -
active diffusion: adenosine [e]=>[c] | ATP [cytoplasm] + H2O [cytoplasm] + adenosine [extracellular] → H+ [cytoplasm] + ADP [cytoplasm] + phosphate [cytoplasm] + adenosine [cytoplasm] | several | - | KLMA_10653 | -
active diffusion: adenosine [c]=>[e] | ATP [cytoplasm] + H2O [cytoplasm] + adenosine [cytoplasm] → H+ [cytoplasm] + ADP [cytoplasm] + phosphate [cytoplasm] + adenosine [extracellular] | several | - | KLMA_10653 | -
antiport: adenosine vs H+ [c]<=>[e] | H+ [cytoplasm] + adenosine [extracellular] → adenosine [cytoplasm] + H+ [extracellular] | several | - | KLMA_30001 | -
antiport: adenosine vs H+ [c]<=>[e] | adenosine [cytoplasm] + H+ [extracellular] → H+ [cytoplasm] + adenosine [extracellular] | several | - | KLMA_30001 | -
antiport: adenosine vs H+ [c]<=>[e] | H+ [cytoplasm] + adenosine [extracellular] → adenosine [cytoplasm] + H+ [extracellular] | several | - | KLMA_50001 | -
antiport: adenosine vs H+ [c]<=>[e] | adenosine [cytoplasm] + H+ [extracellular] → H+ [cytoplasm] + adenosine [extracellular] | several | - | KLMA_50001 | -
antiport: adenosine vs H+ [c]<=>[e] | H+ [cytoplasm] + adenosine [extracellular] → adenosine [cytoplasm] + H+ [extracellular] | several | - | KLMA_50327 | -
antiport: adenosine vs H+ [c]<=>[e] | adenosine [cytoplasm] + H+ [extracellular] → H+ [cytoplasm] + adenosine [extracellular] | several | - | KLMA_50327 | -
antiport: adenosine vs H+ [c]<=>[e] | H+ [cytoplasm] + adenosine [extracellular] → adenosine [cytoplasm] + H+ [extracellular] | several | - | KLMA_60558 | -
antiport: adenosine vs H+ [c]<=>[e] | adenosine [cytoplasm] + H+ [extracellular] → H+ [cytoplasm] + adenosine [extracellular] | several | - | KLMA_60558 | -
antiport: adenosine vs H+ [c]<=>[e] | H+ [cytoplasm] + adenosine [extracellular] → adenosine [cytoplasm] + H+ [extracellular] | several | - | KLMA_70001 | -
antiport: adenosine vs H+ [c]<=>[e] | adenosine [cytoplasm] + H+ [extracellular] → H+ [cytoplasm] + adenosine [extracellular] | several | - | KLMA_70001 | -
antiport: adenosine vs H+ [c]<=>[e] | H+ [cytoplasm] + adenosine [extracellular] → adenosine [cytoplasm] + H+ [extracellular] | several | - | KLMA_50233 | -
antiport: adenosine vs H+ [c]<=>[e] | adenosine [cytoplasm] + H+ [extracellular] → H+ [cytoplasm] + adenosine [extracellular] | several | - | KLMA_50233 | -
antiport: adenosine vs H+ [c]<=>[e] | H+ [cytoplasm] + adenosine [extracellular] → adenosine [cytoplasm] + H+ [extracellular] | several | - | KLMA_30276 | -
antiport: adenosine vs H+ [c]<=>[e] | adenosine [cytoplasm] + H+ [extracellular] → H+ [cytoplasm] + adenosine [extracellular] | several | - | KLMA_30276 | -
antiport: adenosine vs H+ [c]<=>[e] | H+ [cytoplasm] + adenosine [extracellular] → adenosine [cytoplasm] + H+ [extracellular] | several | - | KLMA_40096 | -
antiport: adenosine vs H+ [c]<=>[e] | adenosine [cytoplasm] + H+ [extracellular] → H+ [cytoplasm] + adenosine [extracellular] | several | - | KLMA_40096 | -
antiport: adenosine vs H+ [c]<=>[e] | H+ [cytoplasm] + adenosine [extracellular] → adenosine [cytoplasm] + H+ [extracellular] | several | - | KLMA_20544 | -
antiport: adenosine vs H+ [c]<=>[e] | adenosine [cytoplasm] + H+ [extracellular] → H+ [cytoplasm] + adenosine [extracellular] | several | - | KLMA_20544 | -
antiport: adenosine vs H+ [c]<=>[e] | H+ [cytoplasm] + adenosine [extracellular] → adenosine [cytoplasm] + H+ [extracellular] | several | - | KLMA_20151 | -
antiport: adenosine vs H+ [c]<=>[e] | adenosine [cytoplasm] + H+ [extracellular] → H+ [cytoplasm] + adenosine [extracellular] | several | - | KLMA_20151 | -
antiport: adenosine vs H+ [c]<=>[e] | H+ [cytoplasm] + adenosine [extracellular] → adenosine [cytoplasm] + H+ [extracellular] | several | - | KLMA_80174 | -
antiport: adenosine vs H+ [c]<=>[e] | adenosine [cytoplasm] + H+ [extracellular] → H+ [cytoplasm] + adenosine [extracellular] | several | - | KLMA_80174 | -
antiport: adenosine vs H+ [c]<=>[e] | H+ [cytoplasm] + adenosine [extracellular] → adenosine [cytoplasm] + H+ [extracellular] | several | - | KLMA_40084 | -
antiport: adenosine vs H+ [c]<=>[e] | adenosine [cytoplasm] + H+ [extracellular] → H+ [cytoplasm] + adenosine [extracellular] | several | - | KLMA_40084 | -
antiport: adenosine vs H+ [c]<=>[e] | H+ [cytoplasm] + adenosine [extracellular] → adenosine [cytoplasm] + H+ [extracellular] | several | - | KLMA_50139 | -
antiport: adenosine vs H+ [c]<=>[e] | adenosine [cytoplasm] + H+ [extracellular] → H+ [cytoplasm] + adenosine [extracellular] | several | - | KLMA_50139 | -
antiport: adenosine vs H+ [c]<=>[e] | H+ [cytoplasm] + adenosine [extracellular] → adenosine [cytoplasm] + H+ [extracellular] | several | - | KLMA_10519 | -
antiport: adenosine vs H+ [c]<=>[e] | adenosine [cytoplasm] + H+ [extracellular] → H+ [cytoplasm] + adenosine [extracellular] | several | - | KLMA_10519 | -
antiport: adenosine vs H+ [c]<=>[e] | H+ [cytoplasm] + adenosine [extracellular] → adenosine [cytoplasm] + H+ [extracellular] | several | - | KLMA_10008 | -
antiport: adenosine vs H+ [c]<=>[e] | adenosine [cytoplasm] + H+ [extracellular] → H+ [cytoplasm] + adenosine [extracellular] | several | - | KLMA_10008 | -
antiport: adenosine vs H+ [c]<=>[e] | H+ [cytoplasm] + adenosine [extracellular] → adenosine [cytoplasm] + H+ [extracellular] | several | - | KLMA_10010 | -
antiport: adenosine vs H+ [c]<=>[e] | adenosine [cytoplasm] + H+ [extracellular] → H+ [cytoplasm] + adenosine [extracellular] | several | - | KLMA_10010 | -
antiport: adenosine vs H+ [c]<=>[e] | H+ [cytoplasm] + adenosine [extracellular] → adenosine [cytoplasm] + H+ [extracellular] | several | - | KLMA_40087 | -
antiport: adenosine vs H+ [c]<=>[e] | adenosine [cytoplasm] + H+ [extracellular] → H+ [cytoplasm] + adenosine [extracellular] | several | - | KLMA_40087 | -
antiport: adenosine vs H+ [c]<=>[e] | H+ [cytoplasm] + adenosine [extracellular] → adenosine [cytoplasm] + H+ [extracellular] | several | - | KLMA_10789 | -
antiport: adenosine vs H+ [c]<=>[e] | adenosine [cytoplasm] + H+ [extracellular] → H+ [cytoplasm] + adenosine [extracellular] | several | - | KLMA_10789 | -
antiport: adenosine vs H+ [c]<=>[e] | H+ [cytoplasm] + adenosine [extracellular] → adenosine [cytoplasm] + H+ [extracellular] | several | - | KLMA_40627 | -
antiport: adenosine vs H+ [c]<=>[e] | adenosine [cytoplasm] + H+ [extracellular] → H+ [cytoplasm] + adenosine [extracellular] | several | - | KLMA_40627 | -
antiport: adenosine vs H+ [c]<=>[e] | H+ [cytoplasm] + adenosine [extracellular] → adenosine [cytoplasm] + H+ [extracellular] | several | - | KLMA_80071 | -
antiport: adenosine vs H+ [c]<=>[e] | adenosine [cytoplasm] + H+ [extracellular] → H+ [cytoplasm] + adenosine [extracellular] | several | - | KLMA_80071 | -
antiport: adenosine vs H+ [c]<=>[e] | H+ [cytoplasm] + adenosine [extracellular] → adenosine [cytoplasm] + H+ [extracellular] | several | - | KLMA_10009 | -
antiport: adenosine vs H+ [c]<=>[e] | adenosine [cytoplasm] + H+ [extracellular] → H+ [cytoplasm] + adenosine [extracellular] | several | - | KLMA_10009 | -
diffusion: adenosine [e]<=>[c] | adenosine [extracellular] → adenosine [cytoplasm] | several | - | KLMA_30234 | -
diffusion: adenosine [e]<=>[c] | adenosine [cytoplasm] → adenosine [extracellular] | several | - | KLMA_30234 | -
active diffusion: butanoic acid [c]=>[e] | ATP [cytoplasm] + H2O [cytoplasm] + butanoic acid [cytoplasm] → H+ [cytoplasm] + ADP [cytoplasm] + phosphate [cytoplasm] + butanoic acid [extracellular] | several | - | KLMA_20644 | -
diffusion: butanoic acid [e]<=>[c] | butanoic acid [extracellular] → butanoic acid [cytoplasm] | several | - | KLMA_20691 | -
active diffusion: butanoic acid [c]=>[e] | ATP [cytoplasm] + H2O [cytoplasm] + butanoic acid [cytoplasm] → H+ [cytoplasm] + ADP [cytoplasm] + phosphate [cytoplasm] + butanoic acid [extracellular] | several | - | KLMA_50118 | -
diffusion: butanoic acid [e]<=>[c] | butanoic acid [extracellular] → butanoic acid [cytoplasm] | several | - | KLMA_20459 | -
active diffusion: butanoic acid [c]=>[e] | ATP [cytoplasm] + H2O [cytoplasm] + butanoic acid [cytoplasm] → H+ [cytoplasm] + ADP [cytoplasm] + phosphate [cytoplasm] + butanoic acid [extracellular] | several | - | KLMA_70191 | -
diffusion: butanoic acid [e]<=>[c] | butanoic acid [extracellular] → butanoic acid [cytoplasm] | several | - | KLMA_80367 | -
active diffusion: butanoic acid [c]=>[e] | ATP [cytoplasm] + H2O [cytoplasm] + butanoic acid [cytoplasm] → H+ [cytoplasm] + ADP [cytoplasm] + phosphate [cytoplasm] + butanoic acid [extracellular] | several | - | KLMA_10710 | -
diffusion: butanoic acid [e]<=>[c] | butanoic acid [extracellular] → butanoic acid [cytoplasm] | several | - | KLMA_50592 | -
active diffusion: butanoic acid [c]=>[e] | ATP [cytoplasm] + H2O [cytoplasm] + butanoic acid [cytoplasm] → H+ [cytoplasm] + ADP [cytoplasm] + phosphate [cytoplasm] + butanoic acid [extracellular] | several | - | KLMA_50290 | -
diffusion: butanoic acid [e]<=>[c] | butanoic acid [extracellular] → butanoic acid [cytoplasm] | several | - | KLMA_10712 | -
diffusion: butanoic acid [e]<=>[c] | butanoic acid [cytoplasm] → butanoic acid [extracellular] | several | - | KLMA_20691 | -
diffusion: butanoic acid [e]<=>[c] | butanoic acid [extracellular] → butanoic acid [cytoplasm] | several | - | KLMA_50274 | -
diffusion: butanoic acid [e]<=>[c] | butanoic acid [cytoplasm] → butanoic acid [extracellular] | several | - | KLMA_20459 | -
diffusion: butanoic acid [e]<=>[c] | butanoic acid [cytoplasm] → butanoic acid [extracellular] | several | - | KLMA_80367 | -
diffusion: butanoic acid [e]<=>[c] | butanoic acid [cytoplasm] → butanoic acid [extracellular] | several | - | KLMA_50592 | -
diffusion: butanoic acid [e]<=>[c] | butanoic acid [cytoplasm] → butanoic acid [extracellular] | several | - | KLMA_10712 | -
diffusion: butanoic acid [e]<=>[c] | butanoic acid [cytoplasm] → butanoic acid [extracellular] | several | - | KLMA_50274 | -
active diffusion: D-glucitol [c]=>[e] | ATP [cytoplasm] + H2O [cytoplasm] + D-glucitol [cytoplasm] → H+ [cytoplasm] + ADP [cytoplasm] + phosphate [cytoplasm] + D-glucitol [extracellular] | several | - | KLMA_80322 | -
active diffusion: D-glucitol [e]=>[c] | ATP [cytoplasm] + H2O [cytoplasm] + D-glucitol [extracellular] → H+ [cytoplasm] + ADP [cytoplasm] + phosphate [cytoplasm] + D-glucitol [cytoplasm] | several | - | KLMA_10655 | -
active diffusion: D-glucitol [c]=>[e] | ATP [cytoplasm] + H2O [cytoplasm] + D-glucitol [cytoplasm] → H+ [cytoplasm] + ADP [cytoplasm] + phosphate [cytoplasm] + D-glucitol [extracellular] | several | - | KLMA_20424 | -
active diffusion: D-glucitol [e]=>[c] | ATP [cytoplasm] + H2O [cytoplasm] + D-glucitol [extracellular] → H+ [cytoplasm] + ADP [cytoplasm] + phosphate [cytoplasm] + D-glucitol [cytoplasm] | several | - | KLMA_40244 | -
active diffusion: D-glucitol [c]=>[e] | ATP [cytoplasm] + H2O [cytoplasm] + D-glucitol [cytoplasm] → H+ [cytoplasm] + ADP [cytoplasm] + phosphate [cytoplasm] + D-glucitol [extracellular] | several | - | KLMA_10811 | -
active diffusion: D-glucitol [e]=>[c] | ATP [cytoplasm] + H2O [cytoplasm] + D-glucitol [extracellular] → H+ [cytoplasm] + ADP [cytoplasm] + phosphate [cytoplasm] + D-glucitol [cytoplasm] | several | - | KLMA_40245 | -
active diffusion: D-glucitol [c]=>[e] | ATP [cytoplasm] + H2O [cytoplasm] + D-glucitol [cytoplasm] → H+ [cytoplasm] + ADP [cytoplasm] + phosphate [cytoplasm] + D-glucitol [extracellular] | several | - | KLMA_20093 | -
active diffusion: D-glucitol [e]=>[c] | ATP [cytoplasm] + H2O [cytoplasm] + D-glucitol [extracellular] → H+ [cytoplasm] + ADP [cytoplasm] + phosphate [cytoplasm] + D-glucitol [cytoplasm] | several | - | KLMA_10653 | -
active diffusion: D-glucitol [c]=>[e] | ATP [cytoplasm] + H2O [cytoplasm] + D-glucitol [cytoplasm] → H+ [cytoplasm] + ADP [cytoplasm] + phosphate [cytoplasm] + D-glucitol [extracellular] | several | - | KLMA_50087 | -
symport: D-glucitol, H+ [e]<=>[c] | H+ [extracellular] + D-glucitol [extracellular] → H+ [cytoplasm] + D-glucitol [cytoplasm] | several | - | KLMA_50362 | -
active diffusion: D-glucitol [c]=>[e] | ATP [cytoplasm] + H2O [cytoplasm] + D-glucitol [cytoplasm] → H+ [cytoplasm] + ADP [cytoplasm] + phosphate [cytoplasm] + D-glucitol [extracellular] | several | - | KLMA_10353 | -
symport: D-glucitol, H+ [e]<=>[c] | H+ [extracellular] + D-glucitol [extracellular] → H+ [cytoplasm] + D-glucitol [cytoplasm] | several | - | KLMA_20402 | -
active diffusion: D-glucitol [c]=>[e] | ATP [cytoplasm] + H2O [cytoplasm] + D-glucitol [cytoplasm] → H+ [cytoplasm] + ADP [cytoplasm] + phosphate [cytoplasm] + D-glucitol [extracellular] | several | - | KLMA_60294 | -
symport: D-glucitol, H+ [e]<=>[c] | H+ [extracellular] + D-glucitol [extracellular] → H+ [cytoplasm] + D-glucitol [cytoplasm] | several | - | KLMA_20580 | -
active diffusion: D-glucitol [c]=>[e] | ATP [cytoplasm] + H2O [cytoplasm] + D-glucitol [cytoplasm] → H+ [cytoplasm] + ADP [cytoplasm] + phosphate [cytoplasm] + D-glucitol [extracellular] | several | - | KLMA_50195 | -
symport: D-glucitol, H+ [e]<=>[c] | H+ [extracellular] + D-glucitol [extracellular] → H+ [cytoplasm] + D-glucitol [cytoplasm] | several | - | KLMA_70050 | -
active diffusion: D-glucitol [c]=>[e] | ATP [cytoplasm] + H2O [cytoplasm] + D-glucitol [cytoplasm] → H+ [cytoplasm] + ADP [cytoplasm] + phosphate [cytoplasm] + D-glucitol [extracellular] | several | - | KLMA_20731 | -
symport: D-glucitol, H+ [e]<=>[c] | H+ [extracellular] + D-glucitol [extracellular] → H+ [cytoplasm] + D-glucitol [cytoplasm] | several | - | KLMA_20830 | -
active diffusion: D-glucitol [c]=>[e] | ATP [cytoplasm] + H2O [cytoplasm] + D-glucitol [cytoplasm] → H+ [cytoplasm] + ADP [cytoplasm] + phosphate [cytoplasm] + D-glucitol [extracellular] | several | - | KLMA_70202 | -
symport: D-glucitol, H+ [e]<=>[c] | H+ [extracellular] + D-glucitol [extracellular] → H+ [cytoplasm] + D-glucitol [cytoplasm] | several | - | KLMA_30010 | -
active diffusion: D-glucitol [c]=>[e] | ATP [cytoplasm] + H2O [cytoplasm] + D-glucitol [cytoplasm] → H+ [cytoplasm] + ADP [cytoplasm] + phosphate [cytoplasm] + D-glucitol [extracellular] | several | - | KLMA_40309 | -
symport: D-glucitol, H+ [e]<=>[c] | H+ [extracellular] + D-glucitol [extracellular] → H+ [cytoplasm] + D-glucitol [cytoplasm] | several | - | KLMA_30728 | -
active diffusion: D-glucitol [c]=>[e] | ATP [cytoplasm] + H2O [cytoplasm] + D-glucitol [cytoplasm] → H+ [cytoplasm] + ADP [cytoplasm] + phosphate [cytoplasm] + D-glucitol [extracellular] | several | - | KLMA_30456 | -
symport: D-glucitol, H+ [e]<=>[c] | H+ [extracellular] + D-glucitol [extracellular] → H+ [cytoplasm] + D-glucitol [cytoplasm] | several | - | KLMA_80005 | -
active diffusion: D-glucitol [c]=>[e] | ATP [cytoplasm] + H2O [cytoplasm] + D-glucitol [cytoplasm] → H+ [cytoplasm] + ADP [cytoplasm] + phosphate [cytoplasm] + D-glucitol [extracellular] | several | - | KLMA_40459 | -
symport: D-glucitol, H+ [e]<=>[c] | H+ [extracellular] + D-glucitol [extracellular] → H+ [cytoplasm] + D-glucitol [cytoplasm] | several | - | KLMA_20638 | -
active diffusion: D-glucitol [c]=>[e] | ATP [cytoplasm] + H2O [cytoplasm] + D-glucitol [cytoplasm] → H+ [cytoplasm] + ADP [cytoplasm] + phosphate [cytoplasm] + D-glucitol [extracellular] | several | - | KLMA_40511 | -
symport: D-glucitol, H+ [e]<=>[c] | H+ [extracellular] + D-glucitol [extracellular] → H+ [cytoplasm] + D-glucitol [cytoplasm] | several | - | KLMA_50363 | -
active diffusion: D-glucitol [c]=>[e] | ATP [cytoplasm] + H2O [cytoplasm] + D-glucitol [cytoplasm] → H+ [cytoplasm] + ADP [cytoplasm] + phosphate [cytoplasm] + D-glucitol [extracellular] | several | - | KLMA_60198 | -
symport: D-glucitol, H+ [e]<=>[c] | H+ [extracellular] + D-glucitol [extracellular] → H+ [cytoplasm] + D-glucitol [cytoplasm] | several | - | KLMA_10545 | -
active diffusion: D-glucitol [c]=>[e] | ATP [cytoplasm] + H2O [cytoplasm] + D-glucitol [cytoplasm] → H+ [cytoplasm] + ADP [cytoplasm] + phosphate [cytoplasm] + D-glucitol [extracellular] | several | - | KLMA_70295 | -
symport: D-glucitol, H+ [e]<=>[c] | H+ [extracellular] + D-glucitol [extracellular] → H+ [cytoplasm] + D-glucitol [cytoplasm] | several | - | KLMA_50364 | -
active diffusion: D-glucitol [c]=>[e] | ATP [cytoplasm] + H2O [cytoplasm] + D-glucitol [cytoplasm] → H+ [cytoplasm] + ADP [cytoplasm] + phosphate [cytoplasm] + D-glucitol [extracellular] | several | - | KLMA_20626 | -
symport: D-glucitol, H+ [e]<=>[c] | H+ [extracellular] + D-glucitol [extracellular] → H+ [cytoplasm] + D-glucitol [cytoplasm] | several | - | KLMA_60507 | -
active diffusion: D-glucitol [c]=>[e] | ATP [cytoplasm] + H2O [cytoplasm] + D-glucitol [cytoplasm] → H+ [cytoplasm] + ADP [cytoplasm] + phosphate [cytoplasm] + D-glucitol [extracellular] | several | - | KLMA_20193 | -
symport: D-glucitol, H+ [e]<=>[c] | H+ [extracellular] + D-glucitol [extracellular] → H+ [cytoplasm] + D-glucitol [cytoplasm] | several | - | KLMA_30607 | -
active diffusion: D-glucitol [c]=>[e] | ATP [cytoplasm] + H2O [cytoplasm] + D-glucitol [cytoplasm] → H+ [cytoplasm] + ADP [cytoplasm] + phosphate [cytoplasm] + D-glucitol [extracellular] | several | - | KLMA_80337 | -
symport: D-glucitol, H+ [e]<=>[c] | H+ [extracellular] + D-glucitol [extracellular] → H+ [cytoplasm] + D-glucitol [cytoplasm] | several | - | KLMA_60180 | -
active diffusion: D-glucitol [c]=>[e] | ATP [cytoplasm] + H2O [cytoplasm] + D-glucitol [cytoplasm] → H+ [cytoplasm] + ADP [cytoplasm] + phosphate [cytoplasm] + D-glucitol [extracellular] | several | - | KLMA_50550 | -
symport: D-glucitol, H+ [e]<=>[c] | H+ [extracellular] + D-glucitol [extracellular] → H+ [cytoplasm] + D-glucitol [cytoplasm] | several | - | KLMA_70145 | -
symport: D-glucitol, H+ [e]<=>[c] | H+ [cytoplasm] + D-glucitol [cytoplasm] → H+ [extracellular] + D-glucitol [extracellular] | several | - | KLMA_50362 | -
symport: D-glucitol, H+ [e]<=>[c] | H+ [extracellular] + D-glucitol [extracellular] → H+ [cytoplasm] + D-glucitol [cytoplasm] | several | - | KLMA_80101 | -
symport: D-glucitol, H+ [e]<=>[c] | H+ [cytoplasm] + D-glucitol [cytoplasm] → H+ [extracellular] + D-glucitol [extracellular] | several | - | KLMA_20402 | -
symport: D-glucitol, H+ [e]<=>[c] | H+ [extracellular] + D-glucitol [extracellular] → H+ [cytoplasm] + D-glucitol [cytoplasm] | several | - | KLMA_10546 | -
symport: D-glucitol, H+ [e]<=>[c] | H+ [cytoplasm] + D-glucitol [cytoplasm] → H+ [extracellular] + D-glucitol [extracellular] | several | - | KLMA_20580 | -
symport: D-glucitol, H+ [e]<=>[c] | H+ [extracellular] + D-glucitol [extracellular] → H+ [cytoplasm] + D-glucitol [cytoplasm] | several | - | KLMA_10547 | -
symport: D-glucitol, H+ [e]<=>[c] | H+ [cytoplasm] + D-glucitol [cytoplasm] → H+ [extracellular] + D-glucitol [extracellular] | several | - | KLMA_70050 | -
symport: D-glucitol, H+ [e]<=>[c] | H+ [extracellular] + D-glucitol [extracellular] → H+ [cytoplasm] + D-glucitol [cytoplasm] | several | - | KLMA_50032 | -
symport: D-glucitol, H+ [e]<=>[c] | H+ [cytoplasm] + D-glucitol [cytoplasm] → H+ [extracellular] + D-glucitol [extracellular] | several | - | KLMA_20830 | -
symport: D-glucitol, H+ [e]<=>[c] | H+ [extracellular] + D-glucitol [extracellular] → H+ [cytoplasm] + D-glucitol [cytoplasm] | several | - | KLMA_80389 | -
symport: D-glucitol, H+ [e]<=>[c] | H+ [cytoplasm] + D-glucitol [cytoplasm] → H+ [extracellular] + D-glucitol [extracellular] | several | - | KLMA_30010 | -
symport: D-glucitol, H+ [e]<=>[c] | H+ [extracellular] + D-glucitol [extracellular] → H+ [cytoplasm] + D-glucitol [cytoplasm] | several | - | KLMA_70003 | -
symport: D-glucitol, H+ [e]<=>[c] | H+ [cytoplasm] + D-glucitol [cytoplasm] → H+ [extracellular] + D-glucitol [extracellular] | several | - | KLMA_30728 | -
symport: D-glucitol, H+ [e]<=>[c] | H+ [extracellular] + D-glucitol [extracellular] → H+ [cytoplasm] + D-glucitol [cytoplasm] | several | - | KLMA_80273 | -
symport: D-glucitol, H+ [e]<=>[c] | H+ [cytoplasm] + D-glucitol [cytoplasm] → H+ [extracellular] + D-glucitol [extracellular] | several | - | KLMA_80005 | -
symport: D-glucitol, H+ [e]<=>[c] | H+ [extracellular] + D-glucitol [extracellular] → H+ [cytoplasm] + D-glucitol [cytoplasm] | several | - | KLMA_50360 | -
symport: D-glucitol, H+ [e]<=>[c] | H+ [cytoplasm] + D-glucitol [cytoplasm] → H+ [extracellular] + D-glucitol [extracellular] | several | - | KLMA_20638 | -
symport: D-glucitol, H+ [e]<=>[c] | H+ [extracellular] + D-glucitol [extracellular] → H+ [cytoplasm] + D-glucitol [cytoplasm] | several | - | KLMA_50361 | -
symport: D-glucitol, H+ [e]<=>[c] | H+ [cytoplasm] + D-glucitol [cytoplasm] → H+ [extracellular] + D-glucitol [extracellular] | several | - | KLMA_50363 | -
antiport: D-glucitol vs H+ [e]<=>[c] | H+ [cytoplasm] + D-glucitol [extracellular] → D-glucitol [cytoplasm] + H+ [extracellular] | several | - | KLMA_30001 | -
symport: D-glucitol, H+ [e]<=>[c] | H+ [cytoplasm] + D-glucitol [cytoplasm] → H+ [extracellular] + D-glucitol [extracellular] | several | - | KLMA_10545 | -
antiport: D-glucitol vs H+ [e]<=>[c] | H+ [cytoplasm] + D-glucitol [extracellular] → D-glucitol [cytoplasm] + H+ [extracellular] | several | - | KLMA_50001 | -
symport: D-glucitol, H+ [e]<=>[c] | H+ [cytoplasm] + D-glucitol [cytoplasm] → H+ [extracellular] + D-glucitol [extracellular] | several | - | KLMA_50364 | -
antiport: D-glucitol vs H+ [e]<=>[c] | H+ [cytoplasm] + D-glucitol [extracellular] → D-glucitol [cytoplasm] + H+ [extracellular] | several | - | KLMA_50327 | -
symport: D-glucitol, H+ [e]<=>[c] | H+ [cytoplasm] + D-glucitol [cytoplasm] → H+ [extracellular] + D-glucitol [extracellular] | several | - | KLMA_60507 | -
antiport: D-glucitol vs H+ [e]<=>[c] | H+ [cytoplasm] + D-glucitol [extracellular] → D-glucitol [cytoplasm] + H+ [extracellular] | several | - | KLMA_60558 | -
symport: D-glucitol, H+ [e]<=>[c] | H+ [cytoplasm] + D-glucitol [cytoplasm] → H+ [extracellular] + D-glucitol [extracellular] | several | - | KLMA_30607 | -
antiport: D-glucitol vs H+ [e]<=>[c] | H+ [cytoplasm] + D-glucitol [extracellular] → D-glucitol [cytoplasm] + H+ [extracellular] | several | - | KLMA_70001 | -
symport: D-glucitol, H+ [e]<=>[c] | H+ [cytoplasm] + D-glucitol [cytoplasm] → H+ [extracellular] + D-glucitol [extracellular] | several | - | KLMA_60180 | -
antiport: D-glucitol vs H+ [e]<=>[c] | H+ [cytoplasm] + D-glucitol [extracellular] → D-glucitol [cytoplasm] + H+ [extracellular] | several | - | KLMA_50233 | -
symport: D-glucitol, H+ [e]<=>[c] | H+ [cytoplasm] + D-glucitol [cytoplasm] → H+ [extracellular] + D-glucitol [extracellular] | several | - | KLMA_70145 | -
antiport: D-glucitol vs H+ [e]<=>[c] | H+ [cytoplasm] + D-glucitol [extracellular] → D-glucitol [cytoplasm] + H+ [extracellular] | several | - | KLMA_30276 | -
symport: D-glucitol, H+ [e]<=>[c] | H+ [cytoplasm] + D-glucitol [cytoplasm] → H+ [extracellular] + D-glucitol [extracellular] | several | - | KLMA_80101 | -
antiport: D-glucitol vs H+ [e]<=>[c] | H+ [cytoplasm] + D-glucitol [extracellular] → D-glucitol [cytoplasm] + H+ [extracellular] | several | - | KLMA_40096 | -
symport: D-glucitol, H+ [e]<=>[c] | H+ [cytoplasm] + D-glucitol [cytoplasm] → H+ [extracellular] + D-glucitol [extracellular] | several | - | KLMA_10546 | -
antiport: D-glucitol vs H+ [e]<=>[c] | H+ [cytoplasm] + D-glucitol [extracellular] → D-glucitol [cytoplasm] + H+ [extracellular] | several | - | KLMA_20544 | -
symport: D-glucitol, H+ [e]<=>[c] | H+ [cytoplasm] + D-glucitol [cytoplasm] → H+ [extracellular] + D-glucitol [extracellular] | several | - | KLMA_10547 | -
antiport: D-glucitol vs H+ [e]<=>[c] | H+ [cytoplasm] + D-glucitol [extracellular] → D-glucitol [cytoplasm] + H+ [extracellular] | several | - | KLMA_20151 | -
symport: D-glucitol, H+ [e]<=>[c] | H+ [cytoplasm] + D-glucitol [cytoplasm] → H+ [extracellular] + D-glucitol [extracellular] | several | - | KLMA_50032 | -
antiport: D-glucitol vs H+ [e]<=>[c] | H+ [cytoplasm] + D-glucitol [extracellular] → D-glucitol [cytoplasm] + H+ [extracellular] | several | - | KLMA_80174 | -
symport: D-glucitol, H+ [e]<=>[c] | H+ [cytoplasm] + D-glucitol [cytoplasm] → H+ [extracellular] + D-glucitol [extracellular] | several | - | KLMA_80389 | -
antiport: D-glucitol vs H+ [e]<=>[c] | H+ [cytoplasm] + D-glucitol [extracellular] → D-glucitol [cytoplasm] + H+ [extracellular] | several | - | KLMA_40084 | -
symport: D-glucitol, H+ [e]<=>[c] | H+ [cytoplasm] + D-glucitol [cytoplasm] → H+ [extracellular] + D-glucitol [extracellular] | several | - | KLMA_70003 | -
antiport: D-glucitol vs H+ [e]<=>[c] | H+ [cytoplasm] + D-glucitol [extracellular] → D-glucitol [cytoplasm] + H+ [extracellular] | several | - | KLMA_50139 | -
symport: D-glucitol, H+ [e]<=>[c] | H+ [cytoplasm] + D-glucitol [cytoplasm] → H+ [extracellular] + D-glucitol [extracellular] | several | - | KLMA_80273 | -
antiport: D-glucitol vs H+ [e]<=>[c] | H+ [cytoplasm] + D-glucitol [extracellular] → D-glucitol [cytoplasm] + H+ [extracellular] | several | - | KLMA_10519 | -
symport: D-glucitol, H+ [e]<=>[c] | H+ [cytoplasm] + D-glucitol [cytoplasm] → H+ [extracellular] + D-glucitol [extracellular] | several | - | KLMA_50360 | -
antiport: D-glucitol vs H+ [e]<=>[c] | H+ [cytoplasm] + D-glucitol [extracellular] → D-glucitol [cytoplasm] + H+ [extracellular] | several | - | KLMA_10008 | -
symport: D-glucitol, H+ [e]<=>[c] | H+ [cytoplasm] + D-glucitol [cytoplasm] → H+ [extracellular] + D-glucitol [extracellular] | several | - | KLMA_50361 | -
antiport: D-glucitol vs H+ [e]<=>[c] | H+ [cytoplasm] + D-glucitol [extracellular] → D-glucitol [cytoplasm] + H+ [extracellular] | several | - | KLMA_10010 | -
antiport: D-glucitol vs H+ [e]<=>[c] | D-glucitol [cytoplasm] + H+ [extracellular] → H+ [cytoplasm] + D-glucitol [extracellular] | several | - | KLMA_30001 | -
antiport: D-glucitol vs H+ [e]<=>[c] | H+ [cytoplasm] + D-glucitol [extracellular] → D-glucitol [cytoplasm] + H+ [extracellular] | several | - | KLMA_40087 | -
antiport: D-glucitol vs H+ [e]<=>[c] | D-glucitol [cytoplasm] + H+ [extracellular] → H+ [cytoplasm] + D-glucitol [extracellular] | several | - | KLMA_50001 | -
antiport: D-glucitol vs H+ [e]<=>[c] | H+ [cytoplasm] + D-glucitol [extracellular] → D-glucitol [cytoplasm] + H+ [extracellular] | several | - | KLMA_10789 | -
antiport: D-glucitol vs H+ [e]<=>[c] | D-glucitol [cytoplasm] + H+ [extracellular] → H+ [cytoplasm] + D-glucitol [extracellular] | several | - | KLMA_50327 | -
antiport: D-glucitol vs H+ [e]<=>[c] | H+ [cytoplasm] + D-glucitol [extracellular] → D-glucitol [cytoplasm] + H+ [extracellular] | several | - | KLMA_40627 | -
antiport: D-glucitol vs H+ [e]<=>[c] | D-glucitol [cytoplasm] + H+ [extracellular] → H+ [cytoplasm] + D-glucitol [extracellular] | several | - | KLMA_60558 | -
antiport: D-glucitol vs H+ [e]<=>[c] | H+ [cytoplasm] + D-glucitol [extracellular] → D-glucitol [cytoplasm] + H+ [extracellular] | several | - | KLMA_80071 | -
antiport: D-glucitol vs H+ [e]<=>[c] | D-glucitol [cytoplasm] + H+ [extracellular] → H+ [cytoplasm] + D-glucitol [extracellular] | several | - | KLMA_70001 | -
antiport: D-glucitol vs H+ [e]<=>[c] | H+ [cytoplasm] + D-glucitol [extracellular] → D-glucitol [cytoplasm] + H+ [extracellular] | several | - | KLMA_10009 | -
antiport: D-glucitol vs H+ [e]<=>[c] | D-glucitol [cytoplasm] + H+ [extracellular] → H+ [cytoplasm] + D-glucitol [extracellular] | several | - | KLMA_50233 | -
antiport: D-glucitol vs H+ [e]<=>[c] | D-glucitol [cytoplasm] + H+ [extracellular] → H+ [cytoplasm] + D-glucitol [extracellular] | several | - | KLMA_30276 | -
antiport: D-glucitol vs H+ [e]<=>[c] | D-glucitol [cytoplasm] + H+ [extracellular] → H+ [cytoplasm] + D-glucitol [extracellular] | several | - | KLMA_40096 | -
antiport: D-glucitol vs H+ [e]<=>[c] | D-glucitol [cytoplasm] + H+ [extracellular] → H+ [cytoplasm] + D-glucitol [extracellular] | several | - | KLMA_20544 | -
antiport: D-glucitol vs H+ [e]<=>[c] | D-glucitol [cytoplasm] + H+ [extracellular] → H+ [cytoplasm] + D-glucitol [extracellular] | several | - | KLMA_20151 | -
antiport: D-glucitol vs H+ [e]<=>[c] | D-glucitol [cytoplasm] + H+ [extracellular] → H+ [cytoplasm] + D-glucitol [extracellular] | several | - | KLMA_80174 | -
antiport: D-glucitol vs H+ [e]<=>[c] | D-glucitol [cytoplasm] + H+ [extracellular] → H+ [cytoplasm] + D-glucitol [extracellular] | several | - | KLMA_40084 | -
antiport: D-glucitol vs H+ [e]<=>[c] | D-glucitol [cytoplasm] + H+ [extracellular] → H+ [cytoplasm] + D-glucitol [extracellular] | several | - | KLMA_50139 | -
antiport: D-glucitol vs H+ [e]<=>[c] | D-glucitol [cytoplasm] + H+ [extracellular] → H+ [cytoplasm] + D-glucitol [extracellular] | several | - | KLMA_10519 | -
antiport: D-glucitol vs H+ [e]<=>[c] | D-glucitol [cytoplasm] + H+ [extracellular] → H+ [cytoplasm] + D-glucitol [extracellular] | several | - | KLMA_10008 | -
antiport: D-glucitol vs H+ [e]<=>[c] | D-glucitol [cytoplasm] + H+ [extracellular] → H+ [cytoplasm] + D-glucitol [extracellular] | several | - | KLMA_10010 | -
antiport: D-glucitol vs H+ [e]<=>[c] | D-glucitol [cytoplasm] + H+ [extracellular] → H+ [cytoplasm] + D-glucitol [extracellular] | several | - | KLMA_40087 | -
antiport: D-glucitol vs H+ [e]<=>[c] | D-glucitol [cytoplasm] + H+ [extracellular] → H+ [cytoplasm] + D-glucitol [extracellular] | several | - | KLMA_10789 | -
antiport: D-glucitol vs H+ [e]<=>[c] | D-glucitol [cytoplasm] + H+ [extracellular] → H+ [cytoplasm] + D-glucitol [extracellular] | several | - | KLMA_40627 | -
antiport: D-glucitol vs H+ [e]<=>[c] | D-glucitol [cytoplasm] + H+ [extracellular] → H+ [cytoplasm] + D-glucitol [extracellular] | several | - | KLMA_80071 | -
antiport: D-glucitol vs H+ [e]<=>[c] | D-glucitol [cytoplasm] + H+ [extracellular] → H+ [cytoplasm] + D-glucitol [extracellular] | several | - | KLMA_10009 | -
active diffusion: D-mannitol [c]=>[e] | ATP [cytoplasm] + H2O [cytoplasm] + D-mannitol [cytoplasm] → H+ [cytoplasm] + ADP [cytoplasm] + phosphate [cytoplasm] + D-mannitol [extracellular] | several | - | KLMA_80322 | -
active diffusion: D-mannitol [e]<=>[c] | ATP [cytoplasm] + H2O [cytoplasm] + D-mannitol [extracellular] → H+ [cytoplasm] + ADP [cytoplasm] + phosphate [cytoplasm] + D-mannitol [cytoplasm] | several | - | KLMA_10655 | -
active diffusion: D-mannitol [c]=>[e] | ATP [cytoplasm] + H2O [cytoplasm] + D-mannitol [cytoplasm] → H+ [cytoplasm] + ADP [cytoplasm] + phosphate [cytoplasm] + D-mannitol [extracellular] | several | - | KLMA_20424 | -
active diffusion: D-mannitol [e]<=>[c] | ATP [cytoplasm] + H2O [cytoplasm] + D-mannitol [extracellular] → H+ [cytoplasm] + ADP [cytoplasm] + phosphate [cytoplasm] + D-mannitol [cytoplasm] | several | - | KLMA_40244 | -
active diffusion: D-mannitol [c]=>[e] | ATP [cytoplasm] + H2O [cytoplasm] + D-mannitol [cytoplasm] → H+ [cytoplasm] + ADP [cytoplasm] + phosphate [cytoplasm] + D-mannitol [extracellular] | several | - | KLMA_10811 | -
active diffusion: D-mannitol [e]<=>[c] | ATP [cytoplasm] + H2O [cytoplasm] + D-mannitol [extracellular] → H+ [cytoplasm] + ADP [cytoplasm] + phosphate [cytoplasm] + D-mannitol [cytoplasm] | several | - | KLMA_40245 | -
active diffusion: D-mannitol [c]=>[e] | ATP [cytoplasm] + H2O [cytoplasm] + D-mannitol [cytoplasm] → H+ [cytoplasm] + ADP [cytoplasm] + phosphate [cytoplasm] + D-mannitol [extracellular] | several | - | KLMA_20093 | -
active diffusion: D-mannitol [e]<=>[c] | ATP [cytoplasm] + H2O [cytoplasm] + D-mannitol [extracellular] → H+ [cytoplasm] + ADP [cytoplasm] + phosphate [cytoplasm] + D-mannitol [cytoplasm] | several | - | KLMA_10653 | -
active diffusion: D-mannitol [c]=>[e] | ATP [cytoplasm] + H2O [cytoplasm] + D-mannitol [cytoplasm] → H+ [cytoplasm] + ADP [cytoplasm] + phosphate [cytoplasm] + D-mannitol [extracellular] | several | - | KLMA_50087 | -
symport: D-mannitol, H+ [e]<=>[c] | H+ [extracellular] + D-mannitol [extracellular] → H+ [cytoplasm] + D-mannitol [cytoplasm] | several | - | KLMA_50362 | -
active diffusion: D-mannitol [c]=>[e] | ATP [cytoplasm] + H2O [cytoplasm] + D-mannitol [cytoplasm] → H+ [cytoplasm] + ADP [cytoplasm] + phosphate [cytoplasm] + D-mannitol [extracellular] | several | - | KLMA_10353 | -
symport: D-mannitol, H+ [e]<=>[c] | H+ [extracellular] + D-mannitol [extracellular] → H+ [cytoplasm] + D-mannitol [cytoplasm] | several | - | KLMA_20402 | -
active diffusion: D-mannitol [c]=>[e] | ATP [cytoplasm] + H2O [cytoplasm] + D-mannitol [cytoplasm] → H+ [cytoplasm] + ADP [cytoplasm] + phosphate [cytoplasm] + D-mannitol [extracellular] | several | - | KLMA_60294 | -
symport: D-mannitol, H+ [e]<=>[c] | H+ [extracellular] + D-mannitol [extracellular] → H+ [cytoplasm] + D-mannitol [cytoplasm] | several | - | KLMA_20580 | -
active diffusion: D-mannitol [c]=>[e] | ATP [cytoplasm] + H2O [cytoplasm] + D-mannitol [cytoplasm] → H+ [cytoplasm] + ADP [cytoplasm] + phosphate [cytoplasm] + D-mannitol [extracellular] | several | - | KLMA_50195 | -
symport: D-mannitol, H+ [e]<=>[c] | H+ [extracellular] + D-mannitol [extracellular] → H+ [cytoplasm] + D-mannitol [cytoplasm] | several | - | KLMA_70050 | -
active diffusion: D-mannitol [c]=>[e] | ATP [cytoplasm] + H2O [cytoplasm] + D-mannitol [cytoplasm] → H+ [cytoplasm] + ADP [cytoplasm] + phosphate [cytoplasm] + D-mannitol [extracellular] | several | - | KLMA_20731 | -
symport: D-mannitol, H+ [e]<=>[c] | H+ [extracellular] + D-mannitol [extracellular] → H+ [cytoplasm] + D-mannitol [cytoplasm] | several | - | KLMA_20830 | -
active diffusion: D-mannitol [c]=>[e] | ATP [cytoplasm] + H2O [cytoplasm] + D-mannitol [cytoplasm] → H+ [cytoplasm] + ADP [cytoplasm] + phosphate [cytoplasm] + D-mannitol [extracellular] | several | - | KLMA_70202 | -
symport: D-mannitol, H+ [e]<=>[c] | H+ [extracellular] + D-mannitol [extracellular] → H+ [cytoplasm] + D-mannitol [cytoplasm] | several | - | KLMA_30010 | -
active diffusion: D-mannitol [c]=>[e] | ATP [cytoplasm] + H2O [cytoplasm] + D-mannitol [cytoplasm] → H+ [cytoplasm] + ADP [cytoplasm] + phosphate [cytoplasm] + D-mannitol [extracellular] | several | - | KLMA_40309 | -
symport: D-mannitol, H+ [e]<=>[c] | H+ [extracellular] + D-mannitol [extracellular] → H+ [cytoplasm] + D-mannitol [cytoplasm] | several | - | KLMA_30728 | -
active diffusion: D-mannitol [c]=>[e] | ATP [cytoplasm] + H2O [cytoplasm] + D-mannitol [cytoplasm] → H+ [cytoplasm] + ADP [cytoplasm] + phosphate [cytoplasm] + D-mannitol [extracellular] | several | - | KLMA_30456 | -
symport: D-mannitol, H+ [e]<=>[c] | H+ [extracellular] + D-mannitol [extracellular] → H+ [cytoplasm] + D-mannitol [cytoplasm] | several | - | KLMA_80005 | -
active diffusion: D-mannitol [c]=>[e] | ATP [cytoplasm] + H2O [cytoplasm] + D-mannitol [cytoplasm] → H+ [cytoplasm] + ADP [cytoplasm] + phosphate [cytoplasm] + D-mannitol [extracellular] | several | - | KLMA_40459 | -
symport: D-mannitol, H+ [e]<=>[c] | H+ [extracellular] + D-mannitol [extracellular] → H+ [cytoplasm] + D-mannitol [cytoplasm] | several | - | KLMA_20638 | -
active diffusion: D-mannitol [c]=>[e] | ATP [cytoplasm] + H2O [cytoplasm] + D-mannitol [cytoplasm] → H+ [cytoplasm] + ADP [cytoplasm] + phosphate [cytoplasm] + D-mannitol [extracellular] | several | - | KLMA_40511 | -
symport: D-mannitol, H+ [e]<=>[c] | H+ [extracellular] + D-mannitol [extracellular] → H+ [cytoplasm] + D-mannitol [cytoplasm] | several | - | KLMA_50363 | -
active diffusion: D-mannitol [c]=>[e] | ATP [cytoplasm] + H2O [cytoplasm] + D-mannitol [cytoplasm] → H+ [cytoplasm] + ADP [cytoplasm] + phosphate [cytoplasm] + D-mannitol [extracellular] | several | - | KLMA_60198 | -
symport: D-mannitol, H+ [e]<=>[c] | H+ [extracellular] + D-mannitol [extracellular] → H+ [cytoplasm] + D-mannitol [cytoplasm] | several | - | KLMA_10545 | -
active diffusion: D-mannitol [c]=>[e] | ATP [cytoplasm] + H2O [cytoplasm] + D-mannitol [cytoplasm] → H+ [cytoplasm] + ADP [cytoplasm] + phosphate [cytoplasm] + D-mannitol [extracellular] | several | - | KLMA_70295 | -
symport: D-mannitol, H+ [e]<=>[c] | H+ [extracellular] + D-mannitol [extracellular] → H+ [cytoplasm] + D-mannitol [cytoplasm] | several | - | KLMA_50364 | -
active diffusion: D-mannitol [c]=>[e] | ATP [cytoplasm] + H2O [cytoplasm] + D-mannitol [cytoplasm] → H+ [cytoplasm] + ADP [cytoplasm] + phosphate [cytoplasm] + D-mannitol [extracellular] | several | - | KLMA_20626 | -
symport: D-mannitol, H+ [e]<=>[c] | H+ [extracellular] + D-mannitol [extracellular] → H+ [cytoplasm] + D-mannitol [cytoplasm] | several | - | KLMA_60507 | -
active diffusion: D-mannitol [c]=>[e] | ATP [cytoplasm] + H2O [cytoplasm] + D-mannitol [cytoplasm] → H+ [cytoplasm] + ADP [cytoplasm] + phosphate [cytoplasm] + D-mannitol [extracellular] | several | - | KLMA_20193 | -
symport: D-mannitol, H+ [e]<=>[c] | H+ [extracellular] + D-mannitol [extracellular] → H+ [cytoplasm] + D-mannitol [cytoplasm] | several | - | KLMA_30607 | -
active diffusion: D-mannitol [c]=>[e] | ATP [cytoplasm] + H2O [cytoplasm] + D-mannitol [cytoplasm] → H+ [cytoplasm] + ADP [cytoplasm] + phosphate [cytoplasm] + D-mannitol [extracellular] | several | - | KLMA_80337 | -
symport: D-mannitol, H+ [e]<=>[c] | H+ [extracellular] + D-mannitol [extracellular] → H+ [cytoplasm] + D-mannitol [cytoplasm] | several | - | KLMA_60180 | -
active diffusion: D-mannitol [c]=>[e] | ATP [cytoplasm] + H2O [cytoplasm] + D-mannitol [cytoplasm] → H+ [cytoplasm] + ADP [cytoplasm] + phosphate [cytoplasm] + D-mannitol [extracellular] | several | - | KLMA_50550 | -